A KEGG organism pathway
Organism: Petrimonas mucosa (Prokaryotes > Bacteria > Bacteroidota > Petrimonas)
Projected from a reference pathway through KEGG orthologs, so not all of it need apply to this organism.

## Reactions
* Catechol => 2-Hydroxymuconate semialdehyde. Catechol + Oxygen <=> 2-Hydroxymuconate semialdehyde (R00816, EC 1.13.11.2). Catalysed by catechol 2,3-dioxygenase: catE (ING2E5A_2605).
* 4-Methylcatechol => 2-Hydroxy-5-methyl-cis,cis-muconic semialdehyde. 4-Methylcatechol + Oxygen <=> 2-Hydroxy-5-methyl-cis,cis-muconic semialdehyde (R05295, EC 1.13.11.2). Catalysed by catechol 2,3-dioxygenase: catE.
* 2,3-Dihydroxytoluene => 2-Hydroxy-6-keto-2,4-heptadienoate. 2,3-Dihydroxytoluene + Oxygen <=> 2-Hydroxy-6-keto-2,4-heptadienoate (R04089, EC 1.13.11.2). Catalysed by catechol 2,3-dioxygenase: catE.
* epsilon-Caprolactone => 6-Hydroxyhexanoic acid. epsilon-Caprolactone + H2O <=> 6-Hydroxyhexanoic acid (R03751, EC 3.1.1.17). Catalysed by gluconolactonase: gnl (ING2E5A_0045).
* 3-Vinylcatechol => 2-Hydroxy-6-oxoocta-2,4,7-trienoate. 3-Vinylcatechol + Oxygen <=> 2-Hydroxy-6-oxoocta-2,4,7-trienoate (R05404, EC 1.13.11.2). Catalysed by catechol 2,3-dioxygenase: catE.

This pathway is Degradation of aromatic compounds - Petrimonas mucosa.
KEGG pathway pmuc01220
Class: Pathway map

Microorganisms are known to be capable of degrading diverse chemical substances including man-made chemicals in the environment that are mostly aromatic compounds. This diagram illustrates combination patterns of reaction modules for biodegradation of aromatic compounds, consisting of three main types of ring dihydroxylation modules, followed by meta- or ortho-cleavage modules, together with an optional preprocessing module for converting methyl group to carboxyl group on the aromatic ring.
